Novobiocin biosynthesis in Yersinia pestis biovar Microtus str. 91001
Subsystem of Path2Models BMID000000140341, a genome-scale metabolic model of Yersinia pestis biovar Microtus str. 91001. It holds 2 reactions and 4 genes.
The model assigns no subsystems; reactions are grouped by the KEGG pathway of their KEGG reaction, so a group may be only a fragment of its pathway. Arrows are two-way because the pipeline did not curate directions.

1. L-tyrosine:2-oxoglutarate aminotransferase, EC 2.6.1.1, 2.6.1.5, 2.6.1.57, 2.6.1.9
   2-oxoglutarate + L-tyrosine zwitterion <-> 3-(4-hydroxyphenyl)pyruvate + L-glutamate  (intracellular)
   Genes: YP_1183 or YP_1436 or YP_0477
   KEGG R00734

2. Prephenate:NAD+ oxidoreductase(decarboxylating), EC 1.3.1.12, 1.3.1.43, 1.3.1.52
   prephenate + NAD(+) <-> NADH(2-) + CO(2) + 3-(4-hydroxyphenyl)pyruvate  (intracellular)
   Genes: YP_0399
   KEGG R01728